Cardiolipin Biosynthesis CL(18:2(9Z,12Z)/18:0/20:5(5Z,8Z,11Z,14Z,17Z)/16:0) (SMP0657232)

Organism: Rattus norvegicus
Category: Metabolite Pathway / Metabolic
Propagated by homology from SMP0217331

Description:
Cardiolipin (CL) is an important component of the inner mitochondrial membrane where it constitutes about 20% of the total lipid composition. It is essential for the optimal function of numerous enzymes that are involved in mitochondrial energy metabolism (Wikipedia). Cardiolipin biosynthesis occurs mainly in the mitochondria, but there also exists an alternative synthesis route for CDP-diacylglycerol that takes place in the endoplasmic reticulum. This second route may supplement this pathway. All membrane-localized enzymes are coloured dark green in the image. First, dihydroxyacetone phosphate (or glycerone phosphate) from glycolysis is used by the cytosolic enzyme glycerol-3-phosphate dehydrogenase [NAD(+)] to synthesize sn-glycerol 3-phosphate. Second, the mitochondrial outer membrane enzyme glycerol-3-phosphate acyltransferase esterifies an acyl-group to the sn-1 position of sn-glycerol 3-phosphate to form 1-acyl-sn-glycerol 3-phosphate (lysophosphatidic acid or LPA). Third, the enzyme 1-acyl-sn-glycerol-3-phosphate acyltransferase converts LPA into phosphatidic acid (PA or 1,2-diacyl-sn-glycerol 3-phosphate) by esterifying an acyl-group to the sn-2 position of the glycerol backbone. PA is then transferred to the inner mitochondrial membrane to continue cardiolipin synthesis. Fourth, magnesium-dependent phosphatidate cytidylyltransferase catalyzes the conversion of PA into CDP-diacylglycerol. Fifth, CDP-diacylglycerol--glycerol-3-phosphate 3-phosphatidyltransferase synthesizes phosphatidylglycerophosphate (PGP). Sixth, phosphatidylglycerophosphatase and protein-tyrosine phosphatase dephosphorylates PGP to form phosphatidylglycerol (PG). Last, cardiolipin synthase catalyzes the synthesis of cardiolipin by transferring a phosphatidyl group from a second CDP-diacylglycerol to PG. It requires a divalent metal cation cofactor.

References:
PMID 15057822, PMID 22673903, PMID 15489334, PMID 15632090